# Biosynthesis of secondary metabolites - Thamnophis sirtalis (common garter snake) (part 2 of 2)
KEGG pathway tsr01110
Organism: Thamnophis sirtalis (common garter snake) (Eukaryotes > Animals > Reptiles > Squamata)
Derived from the reference map by orthology, which does not show that the pathway is active here.
Only part of this genome's gene assignments is listed here.

Further reactions:
  Phosphatidylserine <=> Phosphatidylethanolamine. Phosphatidylserine <=> Phosphatidylethanolamine + CO2 (R02055, EC 4.1.1.65). Catalysed by phosphatidylserine decarboxylase: PISD (106550408).
  Phosphatidylethanolamine <=> Phosphatidate. Phosphatidylethanolamine + H2O <=> Ethanolamine + Phosphatidate (R02051, EC 3.1.4.4). Catalysed by phospholipase D1/2: 106548779, PLD1 (106555508), PLD2 (106556594); phospholipase D3/4: 106538811, PLD3 (106541100).
  Phosphatidate <=> CDP-diacylglycerol. CTP + Phosphatidate <=> Diphosphate + CDP-diacylglycerol (R01799, EC 2.7.7.41). Catalysed by phosphatidate cytidylyltransferase: CDS2 (106539637), CDS1 (106548916).
  Phosphatidylcholine <=> Phosphatidate. Phosphatidylcholine + H2O <=> Phosphatidate + Choline (R01310, EC 3.1.4.4). Catalysed by phospholipase D1/2: 106548779, PLD1, PLD2; phospholipase D3/4: 106538811, PLD3.
  Phosphatidate <=> 1-Acyl-sn-glycerol 3-phosphate. Phosphatidate + CoA <=> 1-Acyl-sn-glycerol 3-phosphate + Acyl-CoA (R02241, EC 2.3.1.51). Catalysed by lysophosphatidate acyltransferase: AGPAT2 (106539506), 106542754, 106551064; lysocardiolipin and lysophospholipid acyltransferase: LCLAT1 (106541663); lysophospholipid acyltransferase 1/2: MBOAT1 (106548846); lysophosphatidic acid acyltransferase / lysophosphatidylinositol acyltransferase: AGPAT4 (106549179), AGPAT3 (106553037); lysophosphatidiate acyltransferase: AGPAT5 (106550389).
  1,2-Diacyl-sn-glycerol <=> Phosphatidate. ATP + 1,2-Diacyl-sn-glycerol <=> ADP + Phosphatidate (R02240, EC 2.7.1.107). Catalysed by diacylglycerol kinase (ATP): DGKG (106537597), DGKK (106539013), DGKE (106539633), DGKA (106539740), DGKD (106542431), DGKZ (106546003), DGKB (106549507), DGKQ (106557029).
  Phosphatidylcholine <=> (9Z,12Z,15Z)-Octadecatrienoic acid. Phosphatidylcholine + H2O <=> 1-Acyl-sn-glycero-3-phosphocholine + (9Z,12Z,15Z)-Octadecatrienoic acid (R07859, EC 3.1.1.4). Catalysed by secretory phospholipase A2: 106541061, PLA2G10 (106551534), 106552964; phospholipase B1, membrane-associated: PLB1 (106538236); cytosolic phospholipase A2: 106540727, 106547743; HRAS-like suppressor 3: 106550446.
  Phosphatidylcholine <=> (9Z,12Z,15Z)-Octadecatrienoic acid. Phosphatidylcholine + H2O <=> 2-Acyl-sn-glycero-3-phosphocholine + (9Z,12Z,15Z)-Octadecatrienoic acid (R07860, EC 3.1.1.32). Catalysed by HRAS-like suppressor 3: 106550446.
  Phosphatidylethanolamine <=> 1,2-Diacyl-sn-glycerol. Phosphatidylethanolamine + H2O <=> 1,2-Diacyl-sn-glycerol + Ethanolamine phosphate (R02052, EC 3.1.4.62). Catalysed by sphingomyelin synthase / ceramide phosphoethanolamine synthase / phosphatidylethanolamine phospholipase C: SGMS2 (106543016), SGMS1 (106552614); ceramide phosphoethanolamine synthase / phosphatidylethanolamine phospholipase C: SAMD8 (106537460).
  Phosphatidylethanolamine <=> 1,2-Diacyl-sn-glycerol. CDP-ethanolamine + 1,2-Diacyl-sn-glycerol <=> CMP + Phosphatidylethanolamine (R02057, EC 2.7.8.1). Catalysed by ethanolaminephosphotransferase: SELENOI (106541765); choline/ethanolamine phosphotransferase: CEPT1 (106548630).
  Phosphatidylserine <=> Phosphatidylethanolamine. Phosphatidylethanolamine + L-Serine <=> Phosphatidylserine + Ethanolamine (R07376, EC 2.7.8.29). Catalysed by phosphatidylserine synthase 2: PTDSS2 (106552076).
  ADP <=> ATP. ATP + NDP <=> ADP + Nucleoside triphosphate (R00331, EC 2.7.4.6). Catalysed by nucleoside-diphosphate kinase: NME7 (106546520), 106546746, NME6 (106547409); adenylate/nucleoside-diphosphate kinase: 106541504, AK9 (106555900).
  L-Ornithine <=> L-Glutamate 5-semialdehyde. L-Ornithine + 2-Oxoglutarate <=> L-Glutamate 5-semialdehyde + L-Glutamate (R00667, EC 2.6.1.13). Catalysed by ornithine--oxo-acid transaminase: OAT (106556483).
  L-Glutamate 5-semialdehyde <=> L-Glutamyl 5-phosphate. L-Glutamate 5-semialdehyde + Orthophosphate + NADP+ <=> L-Glutamyl 5-phosphate + NADPH + H+ (R03313, EC 1.2.1.41). Catalysed by delta-1-pyrroline-5-carboxylate synthetase: ALDH18A1.
  L-Ornithine <=> Putrescine. L-Ornithine <=> Putrescine + CO2 (R00670, EC 4.1.1.17). Catalysed by ornithine decarboxylase: ODC1 (106556398).
  N-Methylputrescine <=> 1-Methylpyrrolinium. N-Methylputrescine + Oxygen + H+ <=> 1-Methylpyrrolinium + Hydrogen peroxide + Ammonia (R04027, EC 1.4.3.21). Catalysed by primary-amine oxidase: 106538514, 106538515, 106538516, AOC3, 106540291.
  S-Adenosylmethioninamine + Putrescine <=> Spermidine. S-Adenosylmethioninamine + Putrescine <=> 5'-Methylthioadenosine + Spermidine (R01920, EC 2.5.1.16). Catalysed by spermidine synthase: SRM (106548090).
  sn-Glycerol 3-phosphate <=> Glycerone phosphate. sn-Glycerol 3-phosphate + NAD+ <=> Glycerone phosphate + NADH + H+ (R00842, EC 1.1.1.8). Catalysed by glycerol-3-phosphate dehydrogenase (NAD+): GPD1L (106538343), GPD1 (106545289), 106556366.
  sn-Glycerol 3-phosphate <=> Glycerone phosphate. sn-Glycerol 3-phosphate + FAD <=> Glycerone phosphate + FADH2 (R00848, EC 1.1.5.3). Catalysed by glycerol-3-phosphate dehydrogenase: GPD2 (106538827).
  sn-Glycerol 3-phosphate <=> 1-Acyl-sn-glycerol 3-phosphate. sn-Glycerol 3-phosphate + Acyl-CoA <=> 1-Acyl-sn-glycerol 3-phosphate + CoA (R00851, EC 2.3.1.15). Catalysed by glycerol-3-phosphate O-acyltransferase 1/2: GPAM (106544123); glycerol-3-phosphate O-acyltransferase 3/4: GPAT3 (106547869).
  D-Ribulose 5-phosphate <=> D-Xylulose 5-phosphate (R01529, EC 5.1.3.1). Catalysed by ribulose-phosphate 3-epimerase: RPE (106550959).
  4-Hydroxy-3-polyprenylbenzoate <=> 3,4-Dihydroxy-5-polyprenylbenzoate. 4-Hydroxy-3-polyprenylbenzoate + 2 Reduced [2Fe-2S] ferredoxin + Oxygen + 2 H+ <=> 3,4-Dihydroxy-5-polyprenylbenzoate + 2 Oxidized [2Fe-2S] ferredoxin + H2O (R08770, EC 1.14.15.45). Catalysed by 4-hydroxy-3-polyprenylbenzoate 5-hydroxylase / 2-methoxy-6-polyprenylphenol 4-hydroxylase: COQ6 (106539294).
  3,4-Dihydroxy-5-polyprenylbenzoate <=> 3-Methoxy-4-hydroxy-5-polyprenylbenzoate. 3,4-Dihydroxy-5-polyprenylbenzoate + S-Adenosyl-L-methionine <=> 3-Methoxy-4-hydroxy-5-polyprenylbenzoate + S-Adenosyl-L-homocysteine (R08771, EC 2.1.1.114). Catalysed by polyprenyldihydroxybenzoate methyltransferase / 3-demethylubiquinol 3-O-methyltransferase: COQ3 (106537640).
  3-Methoxy-4-hydroxy-5-polyprenylbenzoate <=> 2-Polyprenyl-6-methoxyphenol. 3-Methoxy-4-hydroxy-5-polyprenylbenzoate <=> 2-Polyprenyl-6-methoxyphenol + CO2 (R08772, EC 4.1.1.130). Catalysed by 4-hydroxy-3-methoxy-5-polyprenylbenzoate decarboxylase: COQ4 (106557181).
  2-Polyprenyl-6-methoxyphenol <=> 2-Polyprenyl-6-methoxy-1,4-benzoquinone. 2-Polyprenyl-6-methoxyphenol + Oxygen <=> 2-Polyprenyl-6-methoxy-1,4-benzoquinone + H2O (R08773, EC 1.14.13.-). Catalysed by 4-hydroxy-3-polyprenylbenzoate 5-hydroxylase / 2-methoxy-6-polyprenylphenol 4-hydroxylase: COQ6.
  2-Polyprenyl-6-methoxy-1,4-benzoquinone <=> 2-Polyprenyl-3-methyl-6-methoxy-1,4-benzoquinone. 2-Polyprenyl-6-methoxy-1,4-benzoquinone + S-Adenosyl-L-methionine <=> 2-Polyprenyl-3-methyl-6-methoxy-1,4-benzoquinone + S-Adenosyl-L-homocysteine (R08774). Catalysed by 2-methoxy-6-polyprenyl-1,4-benzoquinol methylase: COQ5.
  2-Polyprenyl-3-methyl-5-hydroxy-6-methoxy-1,4-benzoquinone <=> Ubiquinone. 2-Polyprenyl-3-methyl-5-hydroxy-6-methoxy-1,4-benzoquinone + S-Adenosyl-L-methionine <=> Ubiquinone + S-Adenosyl-L-homocysteine (R08781, EC 2.1.1.64). Catalysed by polyprenyldihydroxybenzoate methyltransferase / 3-demethylubiquinol 3-O-methyltransferase: COQ3.
  D-Fructose 6-phosphate <=> D-Fructose 1,6-bisphosphate. ATP + D-Fructose 6-phosphate <=> ADP + D-Fructose 1,6-bisphosphate (R00756, EC 2.7.1.11). Catalysed by 6-phosphofructokinase 1: PFKL (106537603), PFKP (106543787), PFKM (106552271).
  D-Fructose 1,6-bisphosphate <=> Glycerone phosphate + D-Glyceraldehyde 3-phosphate (R01068, EC 4.1.2.13). Catalysed by fructose-bisphosphate aldolase, class I: ALDOA (106546547), ALDOB (106552645), 106556343.
  D-Glyceraldehyde 3-phosphate <=> Glycerone phosphate (R01015, EC 5.3.1.1). Catalysed by triosephosphate isomerase (TIM): TPI1 (106552425).
  D-Glyceraldehyde 3-phosphate <=> 3-Phospho-D-glyceroyl phosphate. D-Glyceraldehyde 3-phosphate + Orthophosphate + NAD+ <=> 3-Phospho-D-glyceroyl phosphate + NADH + H+ (R01061, EC 1.2.1.12). Catalysed by glyceraldehyde 3-phosphate dehydrogenase (phosphorylating): GAPDH (106549842); glyceraldehyde-3-phosphate dehydrogenase (phosphorylating), spermatogenic: GAPDHS (106551772).
  D-Glyceraldehyde 3-phosphate + D-Fructose 6-phosphate <=> D-Erythrose 4-phosphate + D-Xylulose 5-phosphate. D-Fructose 6-phosphate + D-Glyceraldehyde 3-phosphate <=> D-Erythrose 4-phosphate + D-Xylulose 5-phosphate (R01067, EC 2.2.1.1). Catalysed by transketolase: TKT (106541462), TKTL1 (106555361).
  D-Glyceraldehyde 3-phosphate + Sedoheptulose 7-phosphate <=> D-Xylulose 5-phosphate + D-Ribose 5-phosphate. Sedoheptulose 7-phosphate + D-Glyceraldehyde 3-phosphate <=> D-Ribose 5-phosphate + D-Xylulose 5-phosphate (R01641, EC 2.2.1.1). Catalysed by transketolase: TKT, TKTL1.
  D-Ribose 5-phosphate <=> 5-Phospho-alpha-D-ribose 1-diphosphate. ATP + D-Ribose 5-phosphate <=> AMP + 5-Phospho-alpha-D-ribose 1-diphosphate (R01049, EC 2.7.6.1). Catalysed by ribose-phosphate pyrophosphokinase: PRPS1 (106549445), PRPS2 (106557431).
  D-Ribose 5-phosphate <=> D-Ribulose 5-phosphate (R01056, EC 5.3.1.6). Catalysed by ribose 5-phosphate isomerase A: RPIA (106550368).
  D-Glyceraldehyde 3-phosphate + Sedoheptulose 7-phosphate <=> D-Erythrose 4-phosphate + D-Fructose 6-phosphate. Sedoheptulose 7-phosphate + D-Glyceraldehyde 3-phosphate <=> D-Erythrose 4-phosphate + D-Fructose 6-phosphate (R08575, EC 2.2.1.2). Catalysed by transaldolase: TALDO1 (106547317).
  D-Fructose 6-phosphate <=> D-Fructose 1,6-bisphosphate. D-Fructose 1,6-bisphosphate + H2O <=> D-Fructose 6-phosphate + Orthophosphate (R00762, EC 3.1.3.11). Catalysed by fructose-1,6-bisphosphatase I: 106550964, 106550965.
  L-2-Aminoadipate <=> 2-Oxoadipate. L-2-Aminoadipate + 2-Oxoglutarate <=> 2-Oxoadipate + L-Glutamate (R01939, EC 2.6.1.39). Catalysed by kynurenine/2-aminoadipate aminotransferase: AADAT (106549085).
  2-Oxoadipate <=> Glutaryl-CoA. 2-Oxoadipate + CoA + NAD+ <=> Glutaryl-CoA + CO2 + NADH + H+ (R01933, EC 1.2.1.-). Catalysed by dihydrolipoyl dehydrogenase: 106553094; 2-oxoglutarate dehydrogenase E2 component (dihydrolipoamide succinyltransferase): DLST; 2-oxoadipate dehydrogenase E1 component: DHTKD1 (106550932).
  L-2-Aminoadipate 6-semialdehyde <=> N6-(L-1,3-Dicarboxypropyl)-L-lysine. N6-(L-1,3-Dicarboxypropyl)-L-lysine + NAD+ + H2O <=> L-Glutamate + L-2-Aminoadipate 6-semialdehyde + NADH + H+ (R02313, EC 1.5.1.9). Catalysed by alpha-aminoadipic semialdehyde synthase: AASS (106555089).
  N6-(L-1,3-Dicarboxypropyl)-L-lysine <=> L-Lysine. N6-(L-1,3-Dicarboxypropyl)-L-lysine + NADP+ + H2O <=> L-Lysine + 2-Oxoglutarate + NADPH + H+ (R00716, EC 1.5.1.8). Catalysed by alpha-aminoadipic semialdehyde synthase: AASS.
  L-2-Aminoadipate <=> L-2-Aminoadipate 6-semialdehyde. L-2-Aminoadipate 6-semialdehyde + NAD+ + H2O <=> L-2-Aminoadipate + NADH + H+ (R03102, EC 1.2.1.31). Catalysed by aldehyde dehydrogenase family 7 member A1: ALDH7A1.
  L-2-Aminoadipate <=> L-2-Aminoadipate 6-semialdehyde. L-2-Aminoadipate 6-semialdehyde + NADP+ + H2O <=> L-2-Aminoadipate + NADPH + H+ (R03103, EC 1.2.1.31). Catalysed by aldehyde dehydrogenase family 7 member A1: ALDH7A1.
  Cephalosporin C <=> (7R)-7-(5-Carboxy-5-oxopentanoyl)aminocephalosporinate. Cephalosporin C + H2O + Oxygen <=> (7R)-7-(5-Carboxy-5-oxopentanoyl)aminocephalosporinate + Ammonia + Hydrogen peroxide (R07400, EC 1.4.3.3). Catalysed by D-amino-acid oxidase: DAO (106554606).
  S-Adenosyl-L-methionine <=> S-Adenosylmethioninamine. S-Adenosyl-L-methionine + H+ <=> S-Adenosylmethioninamine + CO2 (R00178, EC 4.1.1.50). Catalysed by S-adenosylmethionine decarboxylase: AMD1 (106548750).
  L-Arginine <=> Urea + L-Ornithine. L-Arginine + H2O <=> L-Ornithine + Urea (R00551, EC 3.5.3.1). Catalysed by arginase: ARG2 (106544498).
  L-Arginine <=> L-Citrulline. 2 L-Arginine + 4 Oxygen + 3 NADPH + 3 H+ <=> 2 Nitric oxide + 2 L-Citrulline + 3 NADP+ + 4 H2O (R00557, EC 1.14.13.39). Catalysed by nitric-oxide synthase, inducible: NOS2 (106555338); nitric-oxide synthase, endothelial: NOS3 (106544793).
  L-Arginine <=> Agmatine. L-Arginine <=> Agmatine + CO2 (R00566, EC 4.1.1.19). Catalysed by arginine decarboxylase: AZIN2 (106555399).
  Propanoyl-CoA <=> (S)-Methylmalonyl-CoA. ATP + Propanoyl-CoA + HCO3- <=> ADP + Orthophosphate + (S)-Methylmalonyl-CoA (R01859, EC 6.4.1.3). Catalysed by propionyl-CoA carboxylase alpha subunit: PCCA (106542955); propionyl-CoA carboxylase beta subunit: PCCB (106540168).
  Isocitrate <=> 2-Oxoglutarate. Isocitrate + NAD+ <=> 2-Oxoglutarate + CO2 + NADH + H+ (R00709, EC 1.1.1.41). Catalysed by isocitrate dehydrogenase (NAD+): IDH3B (106538920), IDH3G (106539645), IDH3A (106548931).
  Isocitrate <=> Oxalosuccinate. Isocitrate + NADP+ <=> Oxalosuccinate + NADPH + H+ (R01899, EC 1.1.1.42). Catalysed by isocitrate dehydrogenase: IDH2 (106539096).
  Oxalosuccinate <=> 2-Oxoglutarate. Oxalosuccinate <=> 2-Oxoglutarate + CO2 (R00268, EC 1.1.1.42). Catalysed by isocitrate dehydrogenase: IDH2.
  (S)-Malate <=> Fumarate. (S)-Malate <=> Fumarate + H2O (R01082, EC 4.2.1.2). Catalysed by fumarate hydratase, class II: FH (106538870).
  D-Glucose 1-phosphate <=> alpha-D-Glucose 6-phosphate (R00959, EC 5.4.2.2). Catalysed by phosphoglucomutase: PGM1 (106546379); phosphoglucomutase / phosphopentomutase: PGM2 (106554452).
  alpha-D-Glucose 6-phosphate <=> beta-D-Glucose 6-phosphate (R02739, EC 5.3.1.9). Catalysed by glucose-6-phosphate isomerase: GPI (106557345).
  beta-D-Glucose 6-phosphate <=> D-Glucono-1,5-lactone 6-phosphate. beta-D-Glucose 6-phosphate + NADP+ <=> D-Glucono-1,5-lactone 6-phosphate + NADPH + H+ (R02736, EC 1.1.1.363, 1.1.1.49). Catalysed by hexose-6-phosphate dehydrogenase: H6PD (106547251).
  D-Glucono-1,5-lactone 6-phosphate <=> 6-Phospho-D-gluconate. D-Glucono-1,5-lactone 6-phosphate + H2O <=> 6-Phospho-D-gluconate (R02035, EC 3.1.1.31). Catalysed by 6-phosphogluconolactonase: PGLS (106552013); hexose-6-phosphate dehydrogenase: H6PD.
  6-Phospho-D-gluconate <=> D-Ribulose 5-phosphate. 6-Phospho-D-gluconate + NADP+ <=> D-Ribulose 5-phosphate + CO2 + NADPH + H+ (R01528, EC 1.1.1.44). Catalysed by 6-phosphogluconate dehydrogenase: PGD (106553110).
  6-Phospho-D-gluconate <=> D-Ribulose 5-phosphate. 6-Phospho-D-gluconate + NAD+ <=> D-Ribulose 5-phosphate + CO2 + NADH + H+ (R10221, EC 1.1.1.343). Catalysed by 6-phosphogluconate dehydrogenase: PGD.
  alpha-D-Glucose 6-phosphate <=> beta-D-Fructose 6-phosphate (R02740, EC 5.3.1.9). Catalysed by glucose-6-phosphate isomerase: GPI.
  alpha-D-Glucose 6-phosphate <=> D-Fructose 6-phosphate (R13199, EC 5.3.1.9). Catalysed by glucose-6-phosphate isomerase: GPI.
  D-Glucose 1-phosphate <=> D-Glucose 6-phosphate (R08639, EC 5.4.2.2). Catalysed by phosphoglucomutase: PGM1.
  D-Glucose 6-phosphate <=> D-Glucose. ATP + D-Glucose <=> ADP + D-Glucose 6-phosphate (R00299, EC 2.7.1.1, 2.7.1.2). Catalysed by hexokinase: 106539501, 106541043, HK3 (106549297), HKDC1 (106551319), HK1 (106551888); glucokinase: GCK (106547695).
  D-Glucono-1,5-lactone <=> D-Gluconic acid. D-Glucono-1,5-lactone + H2O <=> D-Gluconic acid (R01519, EC 3.1.1.17). Catalysed by gluconolactonase: RGN (106539936).
  D-Gluconic acid <=> 6-Phospho-D-gluconate. ATP + D-Gluconic acid <=> ADP + 6-Phospho-D-gluconate (R01737, EC 2.7.1.12). Catalysed by gluconokinase: IDNK (106553574).
  D-Glucose 6-phosphate <=> D-Glucose. D-Glucose 6-phosphate + H2O <=> D-Glucose + Orthophosphate (R00303, EC 3.1.3.9). Catalysed by glucose-6-phosphatase: 106540287, 106540289, G6PC3 (106552367).
  D-Glucose 6-phosphate <=> D-Fructose 6-phosphate (R00771, EC 5.3.1.9). Catalysed by glucose-6-phosphate isomerase: GPI.
  1D-myo-Inositol 3-phosphate <=> myo-Inositol. 1D-myo-Inositol 3-phosphate + H2O <=> myo-Inositol + Orthophosphate (R01187, EC 3.1.3.25). Catalysed by myo-inositol-1(or 4)-monophosphatase: IMPA1 (106547724), IMPA2 (106551130).
  Starch <=> D-Glucose 1-phosphate. Starch + Orthophosphate <=> Amylose + D-Glucose 1-phosphate (R02111, EC 2.4.1.1). Catalysed by glycogen phosphorylase: PYGM (106542672), PYGB (106550163); glycogen debranching enzyme: AGL (106539927).
  alpha,alpha-Trehalose <=> D-Glucose. alpha,alpha-Trehalose + H2O <=> 2 D-Glucose (R00010, EC 3.2.1.28). Catalysed by alpha,alpha-trehalase: TREH (106540652).
  Succinate <=> Succinyl-CoA. GTP + Succinate + CoA <=> GDP + Orthophosphate + Succinyl-CoA (R00432, EC 6.2.1.4). Catalysed by succinyl-CoA synthetase beta subunit: 106543134, SUCLA2 (106543710), SUCLG2 (106551227).
  Succinate <=> Succinyl-CoA. ITP + Succinate + CoA <=> IDP + Orthophosphate + Succinyl-CoA (R00727, EC 6.2.1.4). Catalysed by succinyl-CoA synthetase beta subunit: 106543134, SUCLA2, SUCLG2.
  Succinate <=> Fumarate. Quinone + Succinate <=> Hydroquinone + Fumarate (R02164, EC 1.3.5.1). Catalysed by succinate dehydrogenase (ubiquinone) flavoprotein subunit: SDHA (106548328); succinate dehydrogenase (ubiquinone) iron-sulfur subunit: SDHB (106539785); succinate dehydrogenase (ubiquinone) cytochrome b560 subunit: SDHC (106553977).
  L-Threonine <=> 2-Oxobutanoate. L-Threonine <=> 2-Oxobutanoate + Ammonia (R00996, EC 4.3.1.19). Catalysed by threonine dehydratase: 106548560.
  Aminofructose 6-phosphate <=> Iminoerythrose 4-phosphate. Aminofructose 6-phosphate + D-Ribose 5-phosphate <=> Iminoerythrose 4-phosphate + Sedoheptulose 7-phosphate (R06590, EC 2.2.1.1). Catalysed by transketolase: TKT, TKTL1.
  Cadaverine <=> 5-Aminopentanal. Cadaverine + H2O + Oxygen <=> 5-Aminopentanal + Ammonia + Hydrogen peroxide (R06740, EC 1.4.3.21). Catalysed by primary-amine oxidase: 106538514, 106538515, 106538516, AOC3, 106540291.
  AMP <=> ADP. ADP + H2O <=> AMP + Orthophosphate (R00122, EC 3.6.1.5). Catalysed by apyrase: ENTPD1, ENTPD3, ENTPD8.
  AMP <=> ADP. ATP + AMP <=> 2 ADP (R00127, EC 2.7.4.3). Catalysed by adenylate kinase: AK7 (106540467), 106542100, AK5 (106545786), AK8 (106547295), AK1 (106551567), AK4 (106553051), AK2 (106556842), 106556974; adenylate kinase: AK6 (106546514); adenylate/nucleoside-diphosphate kinase: 106541504, AK9.
  AMP <=> IMP. AMP + H2O <=> IMP + Ammonia (R00181, EC 3.5.4.6). Catalysed by AMP deaminase: AMPD3 (106537531), AMPD1 (106539290), AMPD2 (106556952).
  IMP <=> 1-(5'-Phosphoribosyl)-5-formamido-4-imidazolecarboxamide. IMP + H2O <=> 1-(5'-Phosphoribosyl)-5-formamido-4-imidazolecarboxamide (R01127, EC 3.5.4.10). Catalysed by phosphoribosylaminoimidazolecarboxamide formyltransferase / IMP cyclohydrolase: ATIC (106542127).
  IMP <=> Xanthosine 5'-phosphate. IMP + NAD+ + H2O <=> Xanthosine 5'-phosphate + NADH + H+ (R01130, EC 1.1.1.205). Catalysed by IMP dehydrogenase: IMPDH2 (106546700), IMPDH1 (106556985).
  Xanthosine 5'-phosphate <=> Xanthine. Xanthosine 5'-phosphate + Diphosphate <=> Xanthine + 5-Phospho-alpha-D-ribose 1-diphosphate (R02142, EC 2.4.2.8). Catalysed by hypoxanthine phosphoribosyltransferase: HPRT1 (106549287).
  Xanthosine 5'-phosphate <=> Xanthosine. Xanthosine 5'-phosphate + H2O <=> Xanthosine + Orthophosphate (R02719, EC 3.1.3.5). Catalysed by 5'-nucleotidase: NT5C1B (106540942), NT5C1A (106544947), NT5M (106548894), 106549899, NT5C (106552303), NT5C2 (106552761), 106556858; 5'-nucleotidase: NT5E (106545989).
  Xanthosine <=> Xanthine. Xanthosine + Orthophosphate <=> Xanthine + alpha-D-Ribose 1-phosphate (R02297, EC 2.4.2.1). Catalysed by purine-nucleoside phosphorylase: PNP (106549935).
  AMP <=> ADP. Nucleoside triphosphate + AMP <=> NDP + ADP (R00333, EC 2.7.4.10). Catalysed by nucleoside-triphosphate--adenylate kinase: AK3 (106545693).
  L-Asparagine <=> L-Aspartate. L-Asparagine + H2O <=> L-Aspartate + Ammonia (R00485, EC 3.5.1.1). Catalysed by L-asparaginase / beta-aspartyl-peptidase: ASRGL1 (106551226).
  Sulfate <=> Adenylyl sulfate. ATP + Sulfate <=> Diphosphate + Adenylyl sulfate (R00529, EC 2.7.7.4). Catalysed by 3'-phosphoadenosine 5'-phosphosulfate synthase: PAPSS1 (106553902), PAPSS2 (106555283).
  L-Asparagine <=> L-Aspartate. ATP + L-Aspartate + L-Glutamine + H2O <=> AMP + Diphosphate + L-Asparagine + L-Glutamate (R00578, EC 6.3.5.4). Catalysed by asparagine synthase (glutamine-hydrolysing): ASNS (106540430).
  N-Acetylornithine <=> L-Ornithine. N-Acetylornithine + H2O <=> Acetate + L-Ornithine (R00669, EC 3.5.1.14). Catalysed by aminoacylase: ACY1 (106557154).
  (S)-Lactate <=> Pyruvate. (S)-Lactate + NAD+ <=> Pyruvate + NADH + H+ (R00703, EC 1.1.1.27). Catalysed by L-lactate dehydrogenase: 106546355, LDHB (106549810).
  Ethanol <=> Acetaldehyde. Ethanol + NADP+ <=> Acetaldehyde + NADPH + H+ (R00746, EC 1.1.1.2). Catalysed by alcohol dehydrogenase (NADP+): AKR1A1 (106546846).
  Ethanol <=> Acetaldehyde. Ethanol + NAD+ <=> Acetaldehyde + NADH + H+ (R00754, EC 1.1.1.1). Catalysed by S-(hydroxymethyl)glutathione dehydrogenase / alcohol dehydrogenase: 106556012; alcohol dehydrogenase 1/7: 106540716, 106540717, 106540718, 106549700.
  5-Phosphoribosylamine <=> 5-Phospho-alpha-D-ribose 1-diphosphate. 5-Phosphoribosylamine + Diphosphate + L-Glutamate <=> L-Glutamine + 5-Phospho-alpha-D-ribose 1-diphosphate + H2O (R01072, EC 2.4.2.14). Catalysed by amidophosphoribosyltransferase: PPAT (106554315).
  L-Leucine <=> 4-Methyl-2-oxopentanoate. L-Leucine + 2-Oxoglutarate <=> 4-Methyl-2-oxopentanoate + L-Glutamate (R01090, EC 2.6.1.42). Catalysed by branched-chain amino acid aminotransferase: BCAT2, BCAT1.
  Butanoyl-CoA <=> Crotonoyl-CoA. Butanoyl-CoA + FAD <=> FADH2 + Crotonoyl-CoA (R01175, EC 1.3.3.6, 1.3.8.1, 1.3.8.7). Catalysed by acyl-CoA oxidase: ACOX3, ACOX1; butyryl-CoA dehydrogenase: ACADS (106547997); acyl-CoA dehydrogenase: ACADM (106555169); short-chain 2-methylacyl-CoA dehydrogenase: ACADSB (106554066).
  beta-D-Glucose <=> beta-D-Glucose 6-phosphate. ATP + beta-D-Glucose <=> ADP + beta-D-Glucose 6-phosphate (R01600, EC 2.7.1.1, 2.7.1.2). Catalysed by hexokinase: 106539501, 106541043, HK3, HKDC1, HK1; glucokinase: GCK.
  beta-D-Glucose <=> beta-D-Glucose 6-phosphate. beta-D-Glucose + ADP <=> beta-D-Glucose 6-phosphate + AMP (R09086, EC 2.7.1.147). Catalysed by ADP-dependent glucokinase: ADPGK (106551694).
  alpha-D-Glucose <=> alpha-D-Glucose 6-phosphate. ATP + alpha-D-Glucose <=> ADP + alpha-D-Glucose 6-phosphate (R01786, EC 2.7.1.1, 2.7.1.2). Catalysed by hexokinase: 106539501, 106541043, HK3, HKDC1, HK1; glucokinase: GCK.
  (S)-3-Hydroxybutanoyl-CoA <=> Acetoacetyl-CoA. (S)-3-Hydroxybutanoyl-CoA + NAD+ <=> Acetoacetyl-CoA + NADH + H+ (R01975, EC 1.1.1.35). Catalysed by 3-hydroxyacyl-CoA dehydrogenase: HADH (106543017); enoyl-CoA hydratase / 3-hydroxyacyl-CoA dehydrogenase / 3,2-trans-enoyl-CoA isomerase: EHHADH (106540162).
  2-Hexaprenyl-3-methyl-5-hydroxy-6-methoxy-1,4-benzoquinone <=> Ubiquinone-6. 2-Hexaprenyl-3-methyl-5-hydroxy-6-methoxy-1,4-benzoquinone + S-Adenosyl-L-methionine <=> Ubiquinone-6 + S-Adenosyl-L-homocysteine (R02175, EC 2.1.1.64). Catalysed by polyprenyldihydroxybenzoate methyltransferase / 3-demethylubiquinol 3-O-methyltransferase: COQ3.
  Bilirubin <=> Bilirubin beta-diglucuronide. 2 UDP-glucuronate + Bilirubin <=> 2 UDP + Bilirubin beta-diglucuronide (R02389, EC 2.4.1.17). Catalysed by glucuronosyltransferase: UGT1A1 (106542134), 106554926.
  Bilirubin beta-diglucuronide <=> D-Urobilinogen. Bilirubin beta-diglucuronide + 2 H2O + 3 Reduced acceptor <=> D-Urobilinogen + 2 D-Glucuronate + 3 Acceptor (R04979, EC 3.2.1.31). Catalysed by beta-glucuronidase: GUSB (106543827).
  Bilirubin <=> Biliverdin. Bilirubin + NAD+ <=> Biliverdin + NADH + H+ (R02391, EC 1.3.1.24). Catalysed by biliverdin reductase: BLVRA (106554646); biliverdin reductase / flavin reductase: BLVRB (106541075).
  Bilirubin <=> Biliverdin. Bilirubin + NADP+ <=> Biliverdin + NADPH + H+ (R02393, EC 1.3.1.24). Catalysed by biliverdin reductase: BLVRA; biliverdin reductase / flavin reductase: BLVRB.
  Prunasin <=> Mandelonitrile. Prunasin + H2O <=> Mandelonitrile + D-Glucose (R02558, EC 3.2.1.21). Catalysed by beta-glucosidase: 106545539.
  Long-chain acyl-CoA <=> Long-chain fatty acid. Long-chain acyl-CoA + H2O <=> Long-chain fatty acid + CoA (R09450, EC 3.1.2.2). Catalysed by acyl-coenzyme A thioesterase 1/2/4: 106541789; acyl-coenzyme A thioesterase THEM4: 106543935, 106543944; acyl-coenzyme A thioesterase 7: ACOT7 (106549354).
  Long-chain acyl-CoA <=> Long-chain alcohol. Long-chain acyl-CoA + 2 NADPH + 2 H+ <=> Long-chain alcohol + 2 NADP+ + CoA (R10104, EC 1.2.1.84). Catalysed by alcohol-forming fatty acyl-CoA reductase: 106543090, FAR1 (106550193).
  Prunasin <=> Amygdalin. Prunasin + D-Glucose <=> Amygdalin + H2O (R02985, EC 3.2.1.21). Catalysed by beta-glucosidase: 106545539.
  (S)-3-Hydroxybutanoyl-CoA <=> Crotonoyl-CoA. (S)-3-Hydroxybutanoyl-CoA <=> Crotonoyl-CoA + H2O (R03026, EC 4.2.1.17). Catalysed by enoyl-CoA hydratase: ECHS1 (106545789); enoyl-CoA hydratase / 3-hydroxyacyl-CoA dehydrogenase / 3,2-trans-enoyl-CoA isomerase: EHHADH; enoyl-CoA hydratase / long-chain 3-hydroxyacyl-CoA dehydrogenase: HADHA (106541761).
  (S)-2-Methylbutanoyl-CoA <=> 2-Methylbut-2-enoyl-CoA. (S)-2-Methylbutanoyl-CoA + Acceptor <=> 2-Methylbut-2-enoyl-CoA + Reduced acceptor (R03172, EC 1.3.8.1, 1.3.8.5, 1.3.8.7). Catalysed by butyryl-CoA dehydrogenase: ACADS; acyl-CoA dehydrogenase: ACADM; short-chain 2-methylacyl-CoA dehydrogenase: ACADSB.
  Links (S)-2-Methylbutanoyl-CoA and CoA. (S)-2-Methylbutanoyl-CoA + Enzyme N6-(dihydrolipoyl)lysine <=> CoA + [Dihydrolipoyllysine-residue (2-methylpropanoyl)transferase] S-(2-methylbutanoyl)dihydrolipoyllysine (R03174, EC 2.3.1.168). Catalysed by 2-oxoisovalerate dehydrogenase E2 component (dihydrolipoyl transacylase): DBT (106552338).
  Calcidiol <=> Vitamin D3. Calcidiol + [Oxidized NADPH---hemoprotein reductase] + H2O <=> Vitamin D3 + [Reduced NADPH---hemoprotein reductase] + Oxygen (R03611, EC 1.14.14.24). Catalysed by vitamin D 25-hydroxylase: CYP2R1 (106547328).
  5-Phosphoribosylamine <=> 5'-Phosphoribosylglycinamide. ATP + 5-Phosphoribosylamine + Glycine <=> ADP + Orthophosphate + 5'-Phosphoribosylglycinamide (R04144, EC 6.3.4.13). Catalysed by phosphoribosylamine--glycine ligase / phosphoribosylglycinamide formyltransferase / phosphoribosylformylglycinamidine cyclo-ligase: 106546638, 106552129.
  5'-Phosphoribosylglycinamide <=> 5'-Phosphoribosyl-N-formylglycinamide. 10-Formyltetrahydrofolate + 5'-Phosphoribosylglycinamide <=> Tetrahydrofolate + 5'-Phosphoribosyl-N-formylglycinamide (R04325, EC 2.1.2.2). Catalysed by phosphoribosylamine--glycine ligase / phosphoribosylglycinamide formyltransferase / phosphoribosylformylglycinamidine cyclo-ligase: 106546638, 106552129.
  2-(Formamido)-N1-(5'-phosphoribosyl)acetamidine <=> Aminoimidazole ribotide. ATP + 2-(Formamido)-N1-(5'-phosphoribosyl)acetamidine <=> ADP + Orthophosphate + Aminoimidazole ribotide (R04208, EC 6.3.3.1). Catalysed by phosphoribosylamine--glycine ligase / phosphoribosylglycinamide formyltransferase / phosphoribosylformylglycinamidine cyclo-ligase: 106546638, 106552129.
  1-(5-Phospho-D-ribosyl)-5-amino-4-imidazolecarboxylate <=> Aminoimidazole ribotide. 1-(5-Phospho-D-ribosyl)-5-amino-4-imidazolecarboxylate <=> Aminoimidazole ribotide + CO2 (R04209, EC 4.1.1.21). Catalysed by phosphoribosylaminoimidazole carboxylase / phosphoribosylaminoimidazole-succinocarboxamide synthase: PAICS (106554316), PAICS (106554752).
  1-(5-Phospho-D-ribosyl)-5-amino-4-imidazolecarboxylate <=> 1-(5'-Phosphoribosyl)-5-amino-4-(N-succinocarboxamide)-imidazole. ATP + 1-(5-Phospho-D-ribosyl)-5-amino-4-imidazolecarboxylate + L-Aspartate <=> ADP + Orthophosphate + 1-(5'-Phosphoribosyl)-5-amino-4-(N-succinocarboxamide)-imidazole (R04591, EC 6.3.2.6). Catalysed by phosphoribosylaminoimidazole carboxylase / phosphoribosylaminoimidazole-succinocarboxamide synthase: PAICS.
  1-(5'-Phosphoribosyl)-5-amino-4-(N-succinocarboxamide)-imidazole <=> 1-(5'-Phosphoribosyl)-5-amino-4-imidazolecarboxamide. 1-(5'-Phosphoribosyl)-5-amino-4-(N-succinocarboxamide)-imidazole <=> Fumarate + 1-(5'-Phosphoribosyl)-5-amino-4-imidazolecarboxamide (R04559, EC 4.3.2.2). Catalysed by adenylosuccinate lyase: ADSL (106544912).
  1-(5'-Phosphoribosyl)-5-amino-4-imidazolecarboxamide <=> 1-(5'-Phosphoribosyl)-5-formamido-4-imidazolecarboxamide. 10-Formyltetrahydrofolate + 1-(5'-Phosphoribosyl)-5-amino-4-imidazolecarboxamide <=> Tetrahydrofolate + 1-(5'-Phosphoribosyl)-5-formamido-4-imidazolecarboxamide (R04560, EC 2.1.2.3). Catalysed by phosphoribosylaminoimidazolecarboxamide formyltransferase / IMP cyclohydrolase: ATIC.
  (2S,3S)-3-Hydroxy-2-methylbutanoyl-CoA <=> 2-Methylacetoacetyl-CoA. (2S,3S)-3-Hydroxy-2-methylbutanoyl-CoA + NAD+ <=> 2-Methylacetoacetyl-CoA + NADH + H+ (R04203, EC 1.1.1.35). Catalysed by 3-hydroxyacyl-CoA dehydrogenase: HADH; enoyl-CoA hydratase / 3-hydroxyacyl-CoA dehydrogenase / 3,2-trans-enoyl-CoA isomerase: EHHADH.
  (2S,3S)-3-Hydroxy-2-methylbutanoyl-CoA <=> 2-Methylbut-2-enoyl-CoA. (2S,3S)-3-Hydroxy-2-methylbutanoyl-CoA <=> 2-Methylbut-2-enoyl-CoA + H2O (R04204, EC 4.2.1.17). Catalysed by enoyl-CoA hydratase: ECHS1; enoyl-CoA hydratase / 3-hydroxyacyl-CoA dehydrogenase / 3,2-trans-enoyl-CoA isomerase: EHHADH; enoyl-CoA hydratase / long-chain 3-hydroxyacyl-CoA dehydrogenase: HADHA.
  Lathosterol <=> 7-Dehydrocholesterol. Lathosterol + 2 Ferrocytochrome b5 + Oxygen + 2 H+ <=> 7-Dehydrocholesterol + 2 Ferricytochrome b5 + 2 H2O (R07215, EC 1.14.19.20). Catalysed by Delta7-sterol 5-desaturase: SC5D.
  1,7-Dimethylxanthine <=> 5-Acetylamino-6-formylamino-3-methyluracil (R07940, EC 2.3.1.5). Catalysed by arylamine N-acetyltransferase: 106544720.
  1,7-Dimethylxanthine <=> 1,7-Dimethyluric acid. 1,7-Dimethylxanthine + Oxygen + H2O <=> 1,7-Dimethyluric acid + Hydrogen peroxide (R07977, EC 1.17.3.2). Catalysed by xanthine dehydrogenase/oxidase: XDH (106538731).
  alpha-D-Glucose <=> alpha-D-Glucose 6-phosphate. alpha-D-Glucose + ADP <=> alpha-D-Glucose 6-phosphate + AMP (R09085, EC 2.7.1.147). Catalysed by ADP-dependent glucokinase: ADPGK.
  Very-long-chain (3R)-3-hydroxyacyl-CoA <=> Very-long-chain 3-oxoacyl-CoA. Very-long-chain (3R)-3-hydroxyacyl-CoA + NADP+ <=> Very-long-chain 3-oxoacyl-CoA + NADPH + H+ (R10826, EC 1.1.1.330). Catalysed by 17beta-estradiol 17-dehydrogenase / very-long-chain 3-oxoacyl-CoA reductase: HSD17B12 (106550332).
  Very-long-chain (3R)-3-hydroxyacyl-CoA <=> Very-long-chain trans-2,3-dehydroacyl-CoA. Very-long-chain (3R)-3-hydroxyacyl-CoA <=> Very-long-chain trans-2,3-dehydroacyl-CoA + H2O (R10827, EC 4.2.1.134). Catalysed by very-long-chain (3R)-3-hydroxyacyl-CoA dehydratase: HACD4 (106542103), HACD1 (106543610), HACD3 (106547910), HACD2 (106553088).
  Very-long-chain trans-2,3-dehydroacyl-CoA <=> Very-long-chain acyl-CoA. Very-long-chain acyl-CoA + NADP+ <=> Very-long-chain trans-2,3-dehydroacyl-CoA + NADPH + H+ (R10828, EC 1.3.1.93). Catalysed by very-long-chain enoyl-CoA reductase: TECR (106543114).
  UDP-glucose <=> D-Glucose 1-phosphate. UDP-glucose + H2O <=> UMP + D-Glucose 1-phosphate (R00287, EC 3.6.1.9). Catalysed by ectonucleotide pyrophosphatase/phosphodiesterase family member 1/3: ENPP3 (106538434), 106544191.
  UDP-glucose <=> D-Glucose 1-phosphate. UTP + D-Glucose 1-phosphate <=> Diphosphate + UDP-glucose (R00289, EC 2.7.7.9). Catalysed by UTP--glucose-1-phosphate uridylyltransferase: UGP2 (106541541).
  UDP-glucose <=> Amylose. UDP-glucose + Amylose <=> UDP + Amylose (R00292, EC 2.4.1.11). Catalysed by glycogen synthase: GYS1 (106538722), GYS2 (106556283); glycogenin: GYG2 (106548843), GYG1 (106551886).
  D-Fructose <=> D-Fructose 6-phosphate. ATP + D-Fructose <=> ADP + D-Fructose 6-phosphate (R00760, EC 2.7.1.1). Catalysed by hexokinase: 106539501, 106541043, HK3, HKDC1, HK1.
  Sucrose <=> D-Fructose. Sucrose + H2O <=> D-Fructose + D-Glucose (R00801, EC 3.2.1.20). Catalysed by maltase-glucoamylase: SI (106544207); lysosomal alpha-glucosidase: 106544831, GAA (106553676); neutral alpha-glucosidase C: GANC (106547744).
  (S)-3-Methyl-2-oxopentanoic acid + Enzyme N6-(lipoyl)lysine <=> [Dihydrolipoyllysine-residue (2-methylpropanoyl)transferase] S-(2-methylbutanoyl)dihydrolipoyllysine + CO2 (R04225, EC 1.2.4.4). Catalysed by 2-oxoisovalerate dehydrogenase E1 component subunit alpha: BCKDHA (106554144); 2-oxoisovalerate dehydrogenase E1 component subunit beta: BCKDHB (106542266).
  Episterol + 2 Ferrocytochrome b5 + Oxygen + 2 H+ <=> 5,7,24(28)-Ergostatrienol + 2 Ferricytochrome b5 + 2 H2O (R07505). Catalysed by Delta7-sterol 5-desaturase: SC5D.
  Enzyme N6-(dihydrolipoyl)lysine + NAD+ <=> Enzyme N6-(lipoyl)lysine + NADH + H+ (R07618, EC 1.8.1.4). Catalysed by dihydrolipoyl dehydrogenase: 106553094.

Other genes on the map:
  PDHX (106556939): dihydrolipoamide dehydrogenase-binding protein of pyruvate dehydrogenase complex [K13997]
  BPNT2 (106549909): inositol monophosphatase 3 [K15759; EC 3.1.3.7]

Modules complete in this genome:
  C5 isoprenoid biosynthesis, mevalonate pathway (M00095)
